Biotin metabolism in Streptococcus salivarius
Subsystem of 1304.0 (lanl/friendlyNets), a genome-scale metabolic model of Streptococcus salivarius. It holds 6 reactions and 1 gene.
The model file names no subsystems; reactions are grouped by the subsystem or pathway that their identifiers have in BiGG, VMH, KEGG or MetaCyc, so a group may be only a fragment of its pathway.

reaction | equation | compartment | EC | gene rule | PMID
rxn00792_c0: Biotin:CoA ligase (AMP-forming) | BIOT + ATP -> PPi + Biotinyl-5-AMP | cytosol | 6.2.1.11, 6.3.4.10, 6.3.4.11 | WP_038675868.1 | -
rxn06864_c0: Biotinyl-5'-AMP:apo-[carboxylase] ligase (AMP-forming) | Biotinyl-5-AMP + Apo-[carboxylase] <-> AMP + H+ + Holo-[carboxylase] | cytosol | 6.3.4.10, 6.3.4.11, 6.3.4.15 | WP_038675868.1 | -
rxn16573_c0: pimelyl-[acyl-carrier protein] methyl ester hydrolase | O-[S-(6-methoxycarbonylhexanoyl)pantetheine-4'-phosphoryl]-L-serine(1-) residue + H2O -> Methanol + 7-Hydroxy-7-oxoheptanoyl-[acyl-carrier protein] | cytosol | 3.1.1.85 | - | -
rxn21864_c0: RXN-11484 | L-Alanine + H+ + 7-Hydroxy-7-oxoheptanoyl-[acyl-carrier protein] -> CO2 + 8-Amino-7-oxononanoate + ACP | cytosol | 2.3.1.47 | - | -
rxn02312_c0: S-Adenosyl-L-methionine:8-amino-7-oxononanoate aminotransferase | 8-Amino-7-oxononanoate + S-Adenosyl-L-methionine -> 7-8-Diaminononanoate + S-Adenosyl-4-methylthio-2-oxobutanoate | cytosol | 2.6.1.62 | - | -
rxn02277_c0: 7,8-Diaminononanoate:carbon-dioxide cyclo-ligase | ATP + CO2 + 7-8-Diaminononanoate -> ADP + Phosphate + 3 H+ + Dethiobiotin | cytosol | 6.3.3.3 | - | -